One subsystem of AGORA2 Vibrio cholerae O1 biovar El Tor str N16961, a genome-scale metabolic model of Vibrio cholerae O1 biovar El Tor str N16961, version 2.01: 10 reactions and 8 genes.

1. DCMP Deaminase, EC 3.5.4.12
   dCMP + Water + proton ⇌ dUMP + Ammonium  (cytosol)
   Genes: VCA0840

2. 5-Nucleotidase (dUMP), EC 3.1.3.5, 3.1.3.89
   dUMP + Water → Deoxyuridine + hydrogenphosphate  (cytosol)
   Genes: (VC2174 or VCA0545 or VC2416) or VC0531

3. 5-Nucleotidase (UMP), EC 3.1.3.5
   Water + UMP → hydrogenphosphate + Uridine  (cytosol)
   Genes: VC2416 or VCA0545 or VC2174

4. Pyrimidine-Nucleoside Phosphorylase (Uracil), EC 2.4.2.2, 2.4.2.3
   hydrogenphosphate + Uridine ⇌ alpha-D-Ribose 1-phosphate + uracil  (cytosol)
   Genes: VC1034

5. 5-Nucleotidase (dCMP), EC 3.1.3.5, 3.1.3.89
   dCMP + Water → Deoxycytidine + hydrogenphosphate  (cytosol)
   Genes: VC2416 or VCA0545 or VC2174

6. Deoxycytidine Deaminase, EC 3.5.4.5
   Deoxycytidine + Water + proton → Deoxyuridine + Ammonium  (cytosol)
   Genes: VC1231

7. 5-Nucleotidase (CMP), EC 3.1.3.5, 3.1.3.91
   CMP + Water → Cytidine + hydrogenphosphate  (cytosol)
   Genes: VC2174 or VC2416 or VCA0545

8. Cytidine Deaminase, EC 3.5.4.5
   Cytidine + Water + proton → Ammonium + Uridine  (cytosol)
   Genes: VC1231

9. 5-Nucleotidase (dTMP), EC 3.1.3.35, 3.1.3.5, 3.1.3.89
   dTMP + Water → hydrogenphosphate + Thymidine  (cytosol)
   Genes: VC2174 or VCA0545 or VC2416

10. Thymidine Phosphorylase, EC 2.4.2.2, 2.4.2.4
   hydrogenphosphate + Thymidine ⇌ 2-Deoxy-D-ribose 1-phosphate + Thymine  (cytosol)
   Genes: VC2349

Genes: VC1231, VCA0840, VC2174, VCA0545, VC2416, VC0531, VC1034, VC2349

Subsystem: Pyrimidine catabolism